model_Tgondii_diamond (BioSystemsUM/merlinv4_paper): Transporters pathway
Organism: Toxoplasma gondii ME49
138 reactions and 24 genes.

1. 1.0 S-Adenosyl-L-methionine (out) + 1.0 H+ (out) => 1.0 S-Adenosyl-L-methionine (in) + 1.0 H+ (in) (TO1000017__mem)
   S-Adenosyl-L-methionine [outside] + H+ [outside] => H+ [inside] + S-Adenosyl-L-methionine [inside]
   Genes: TGME49_225140 or TGME49_236020 or TGME49_260220

2. 1.0 alpha-D-Glucose (out) => 1.0 alpha-D-Glucose (in) (TO0019001__mem)
   alpha-D-Glucose [outside] => alpha-D-Glucose [inside]
   Genes: GT1

3. 1.0 Cyanide ion (in) <=> 1.0 Cyanide ion (out) (TR0000150__mem)
   Cyanide ion [inside] <=> Cyanide ion [outside]
   Genes: TGME49_251780 or HSP70 or TGME49_311720

4. 1.0 D-Galactose (out) => 1.0 D-Galactose (in) (TO0000108__mem)
   D-Galactose [outside] => D-Galactose [inside]
   Genes: GT1

5. 1.0 H2O (in) + 1.0 ATP (in) + 1.0 H+ (in) + 1.0 4-Hydroxy-3-polyprenylbenzoate (out) => 1.0 ADP (in) + 1.0 Orthophosphate (in) + 1.0 4-Hydroxy-3-polyprenylbenzoate (in) + 1.0 H+ (out) (TZ3101442__mem)
   H2O [inside] + H+ [inside] + ATP [inside] + 4-Hydroxy-3-polyprenylbenzoate [outside] => ADP [inside] + 4-Hydroxy-3-polyprenylbenzoate [inside] + H+ [outside] + Orthophosphate [inside]
   Genes: TGME49_224190

6. 1.0 Deoxyinosine (out) => 1.0 Deoxyinosine (in) (TO0003279__mem)
   Deoxyinosine [outside] => Deoxyinosine [inside]
   Genes: TGME49_244440 or TGME49_233130

7. 1.0 7,8-Dihydrobiopterin (out) + 1.0 H+ (out) => 1.0 7,8-Dihydrobiopterin (in) + 1.0 H+ (in) (TO1001895__mem)
   7,8-Dihydrobiopterin [outside] + H+ [outside] => H+ [inside] + 7,8-Dihydrobiopterin [inside]
   Genes: TGME49_225140 or TGME49_236020 or TGME49_260220

8. 1.0 Pyruvate (out) <=> 1.0 Pyruvate (in) (TR0000020__mem)
   Pyruvate [outside] <=> Pyruvate [inside]
   Genes: TGME49_204370

9. 1.0 Inosine (out) => 1.0 Inosine (in) (TO0000246__mem)
   Inosine [outside] => Inosine [inside]
   Genes: TGME49_244440 or TGME49_233130

10. 1.0 Diphosphate (in) <=> 1.0 Diphosphate (out) (TR0000012__mem)
   Diphosphate [inside] <=> Diphosphate [outside]
   Genes: TGME49_251780 or HSP70 or TGME49_311720

11. 1.0 Thymidine (out) => 1.0 Thymidine (in) (TO0000184__mem)
   Thymidine [outside] => Thymidine [inside]
   Genes: TGME49_244440 or TGME49_233130

12. 1.0 Glycine (in) + 1.0 H+ (in) => 1.0 Glycine (out) + 1.0 H+ (out) (TI1000033__mem)
   Glycine [inside] + H+ [inside] => H+ [outside] + Glycine [outside]
   Genes: TGME49_227580

13. 1.0 Cytidine (out) => 1.0 Cytidine (in) (TO0000367__mem)
   Cytidine [outside] => Cytidine [inside]
   Genes: TGME49_244440 or TGME49_233130

14. 1.0 Adenosine (out) => 1.0 Adenosine (in) (TO0000182__mem)
   Adenosine [outside] => Adenosine [inside]
   Genes: TGME49_244440 or TGME49_233130

15. 1.0 Halide (in) <=> 1.0 Halide (out) (TR0011684__mem)
   Halide [inside] <=> Halide [outside]
   Genes: TGME49_251780 or HSP70 or TGME49_311720

16. 1.0 P1,P3-Bis(5'-adenosyl) triphosphate (out) => 1.0 P1,P3-Bis(5'-adenosyl) triphosphate (in) (TO0003705__mem)
   P1,P3-Bis(5'-adenosyl) triphosphate [outside] => P1,P3-Bis(5'-adenosyl) triphosphate [inside]
   Genes: TGME49_244440 or TGME49_233130

17. 1.0 3-Keto-beta-D-galactose (out) => 1.0 3-Keto-beta-D-galactose (in) (TO0003193__mem)
   3-Keto-beta-D-galactose [outside] => 3-Keto-beta-D-galactose [inside]
   Genes: GT1

18. 1.0 H2O (in) + 1.0 Long-chain fatty acid (out) + 1.0 ATP (in) => 1.0 Long-chain fatty acid (in) + 1.0 ADP (in) + 1.0 Orthophosphate (in) (TO3000960__mem)
   H2O [inside] + ATP [inside] + Long-chain fatty acid [outside] => Long-chain fatty acid [inside] + ADP [inside] + Orthophosphate [inside]
   Genes: TGME49_239020 or ABCB1

19. 1.0 Selenite (in) <=> 1.0 Selenite (out) (TR0003387__mem)
   Selenite [inside] <=> Selenite [outside]
   Genes: TGME49_251780 or HSP70 or TGME49_311720

20. 1.0 H2O (in) + 1.0 3',5'-Cyclic AMP (in) + 1.0 ATP (in) => 1.0 3',5'-Cyclic AMP (out) + 1.0 ADP (in) + 1.0 Orthophosphate (in) (TI3001535__mem)
   H2O [inside] + ATP [inside] + 3',5'-Cyclic AMP [inside] => ADP [inside] + 3',5'-Cyclic AMP [outside] + Orthophosphate [inside]
   Genes: TGME49_239020 or ABCB1

21. 1.0 D-Mannose (out) => 1.0 D-Mannose (in) (TO0000138__mem)
   D-Mannose [outside] => D-Mannose [inside]
   Genes: GT1

22. 1.0 H2O (in) + 1.0 ATP (in) + 1.0 H+ (in) => 1.0 ADP (in) + 1.0 Orthophosphate (in) + 1.0 H+ (out) (TI3000010__mem)
   H2O [inside] + H+ [inside] + ATP [inside] => ADP [inside] + H+ [outside] + Orthophosphate [inside]
   Genes: TGME49_284598 or TGME49_284602

23. 1.0 Citrate (in) + 1.0 2-Oxoglutarate (out) => 1.0 2-Oxoglutarate (in) + 1.0 Citrate (out) (TO2903040__mem)
   2-Oxoglutarate [outside] + Citrate [inside] => 2-Oxoglutarate [inside] + Citrate [outside]
   Genes: TGME49_249702

24. 1.0 Dihydrobiopterin (out) + 1.0 H+ (out) => 1.0 Dihydrobiopterin (in) + 1.0 H+ (in) (TO1000231__mem)
   Dihydrobiopterin [outside] + H+ [outside] => H+ [inside] + Dihydrobiopterin [inside]
   Genes: TGME49_225140 or TGME49_236020 or TGME49_260220

25. 1.0 D-Glucose (out) => 1.0 D-Glucose (in) (TO0000027__mem)
   D-Glucose [outside] => D-Glucose [inside]
   Genes: GT1

26. 1.0 Guanosine (out) => 1.0 Guanosine (in) (TO0000311__mem)
   Guanosine [outside] => Guanosine [inside]
   Genes: TGME49_244440 or TGME49_233130

27. 1.0 Adenine (in) + 1.0 H+ (out) <=> 1.0 H+ (in) + 1.0 Adenine (out) (TR2000128__mem)
   H+ [outside] + Adenine [inside] <=> H+ [inside] + Adenine [outside]
   Genes: TGME49_249900

28. 1.0 Nitrate (in) <=> 1.0 Nitrate (out) (TR0000209__mem)
   Nitrate [inside] <=> Nitrate [outside]
   Genes: TGME49_251780 or HSP70 or TGME49_311720

29. 1.0 Sulfate (in) <=> 1.0 Sulfate (out) (TR0000048__mem)
   Sulfate [inside] <=> Sulfate [outside]
   Genes: TGME49_251780 or HSP70 or TGME49_311720

30. 1.0 Deoxyuridine (out) => 1.0 Deoxyuridine (in) (TO0000412__mem)
   Deoxyuridine [outside] => Deoxyuridine [inside]
   Genes: TGME49_244440 or TGME49_233130

31. 1.0 D-Fructose (out) => 1.0 D-Fructose (in) (TO0000082__mem)
   D-Fructose [outside] => D-Fructose [inside]
   Genes: GT1

32. 1.0 HCO3- (in) <=> 1.0 HCO3- (out) (TR0000242__mem)
   HCO3- [inside] <=> HCO3- [outside]
   Genes: TGME49_251780 or HSP70 or TGME49_311720

33. 1.0 Citrate (in) + 1.0 Fumarate (out) => 1.0 Fumarate (in) + 1.0 Citrate (out) (TO2903039__mem)
   Fumarate [outside] + Citrate [inside] => Fumarate [inside] + Citrate [outside]
   Genes: TGME49_249702

34. 1.0 Tetrahydrobiopterin (out) + 1.0 H+ (out) => 1.0 Tetrahydrobiopterin (in) + 1.0 H+ (in) (TO1000233__mem)
   Tetrahydrobiopterin [outside] + H+ [outside] => H+ [inside] + Tetrahydrobiopterin [inside]
   Genes: TGME49_225140 or TGME49_236020 or TGME49_260220

35. 1.0 Uridine (out) => 1.0 Uridine (in) (TO0000249__mem)
   Uridine [outside] => Uridine [inside]
   Genes: TGME49_244440 or TGME49_233130

36. 1.0 H2O (in) + 1.0 ATP (in) + 1.0 H+ (in) + 1.0 N-Acylsphingosine (out) => 1.0 N-Acylsphingosine (in) + 1.0 ADP (in) + 1.0 Orthophosphate (in) + 1.0 H+ (out) (TZ3101431__mem)
   H2O [inside] + H+ [inside] + ATP [inside] + N-Acylsphingosine [outside] => ADP [inside] + H+ [outside] + Orthophosphate [inside] + N-Acylsphingosine [inside]
   Genes: TGME49_224190

37. 1.0 Deoxycytidine (out) => 1.0 Deoxycytidine (in) (TO0000654__mem)
   Deoxycytidine [outside] => Deoxycytidine [inside]
   Genes: TGME49_244440 or TGME49_233130

38. 1.0 Selenate (in) <=> 1.0 Selenate (out) (TR0003396__mem)
   Selenate [inside] <=> Selenate [outside]
   Genes: TGME49_251780 or HSP70 or TGME49_311720

39. 1.0 NADH (in) + 1.0 NADP+ (in) + 1.0 H+ (out) <=> 1.0 NADPH (in) + 1.0 NAD+ (in) + 1.0 H+ (in) (TR6900007__mem)
   NADP+ [inside] + NADH [inside] + H+ [outside] <=> H+ [inside] + NAD+ [inside] + NADPH [inside]
   Genes: TGME49_318650

40. 1.0 Deoxyguanosine (out) => 1.0 Deoxyguanosine (in) (TO0000277__mem)
   Deoxyguanosine [outside] => Deoxyguanosine [inside]
   Genes: TGME49_244440 or TGME49_233130

41. 1.0 H2O (in) + 1.0 Sphingomyelin (out) + 1.0 ATP (in) + 1.0 H+ (in) => 1.0 Sphingomyelin (in) + 1.0 ADP (in) + 1.0 Orthophosphate (in) + 1.0 H+ (out) (TZ3101444__mem)
   H2O [inside] + H+ [inside] + ATP [inside] + Sphingomyelin [outside] => ADP [inside] + H+ [outside] + Sphingomyelin [inside] + Orthophosphate [inside]
   Genes: TGME49_224190

42. 1.0 Deoxyadenosine (out) => 1.0 Deoxyadenosine (in) (TO0000438__mem)
   Deoxyadenosine [outside] => Deoxyadenosine [inside]
   Genes: TGME49_244440 or TGME49_233130

43. 1.0 Nitrite (in) <=> 1.0 Nitrite (out) (TR0000075__mem)
   Nitrite [inside] <=> Nitrite [outside]
   Genes: TGME49_251780 or HSP70 or TGME49_311720

44. 1.0 beta-D-Glucose (out) => 1.0 beta-D-Glucose (in) (TO0000190__mem)
   beta-D-Glucose [outside] => beta-D-Glucose [inside]
   Genes: GT1

45. 1.0 Superoxide (in) <=> 1.0 Superoxide (out) (TR0000532__mem)
   Superoxide [inside] <=> Superoxide [outside]
   Genes: TGME49_251780 or HSP70 or TGME49_311720

46. 1.0 Orthophosphate (in) <=> 1.0 Orthophosphate (out) (TR0000009__mem)
   Orthophosphate [inside] <=> Orthophosphate [outside]
   Genes: TGME49_251780 or HSP70 or TGME49_311720

47. 1.0 Hydrogen sulfide (in) <=> 1.0 Hydrogen sulfide (out) (TR0000239__mem)
   Hydrogen sulfide [inside] <=> Hydrogen sulfide [outside]
   Genes: TGME49_251780 or HSP70 or TGME49_311720

48. 1.0 Triphosphate (in) <=> 1.0 Triphosphate (out) (TR0000421__mem)
   Triphosphate [inside] <=> Triphosphate [outside]
   Genes: TGME49_251780 or HSP70 or TGME49_311720

49. 1.0 Xanthosine (out) => 1.0 Xanthosine (in) (TO0001217__mem)
   Xanthosine [outside] => Xanthosine [inside]
   Genes: TGME49_244440 or TGME49_233130

50. 1.0 H+ (in) + 1.0 4-Aminobutanoate (in) => 1.0 4-Aminobutanoate (out) + 1.0 H+ (out) (TI1000281__mem)
   H+ [inside] + 4-Aminobutanoate [inside] => H+ [outside] + 4-Aminobutanoate [outside]
   Genes: TGME49_227580

51. 1.0 Thiosulfate (in) <=> 1.0 Thiosulfate (out) (TR0000268__mem)
   Thiosulfate [inside] <=> Thiosulfate [outside]
   Genes: TGME49_251780 or HSP70 or TGME49_311720

52. 1.0 P1,P4-Bis(5'-adenosyl)tetraphosphate (out) => 1.0 P1,P4-Bis(5'-adenosyl)tetraphosphate (in) (TO0000924__mem)
   P1,P4-Bis(5'-adenosyl)tetraphosphate [outside] => P1,P4-Bis(5'-adenosyl)tetraphosphate [inside]
   Genes: TGME49_244440 or TGME49_233130

53. 1.0 H2O (in) + 1.0 Farnesylcysteine (out) + 1.0 ATP (in) + 1.0 H+ (in) => 1.0 Farnesylcysteine (in) + 1.0 ADP (in) + 1.0 Orthophosphate (in) + 1.0 H+ (out) (TZ3101447__mem)
   H2O [inside] + H+ [inside] + ATP [inside] + Farnesylcysteine [outside] => ADP [inside] + H+ [outside] + Orthophosphate [inside] + Farnesylcysteine [inside]
   Genes: TGME49_224190

54. 1.0 H2O (in) + 1.0 ATP (in) + 1.0 5(S)-HPETE (in) => 1.0 ADP (in) + 1.0 Orthophosphate (in) + 1.0 5(S)-HPETE (out) (TI3000596__mem)
   H2O [inside] + ATP [inside] + 5(S)-HPETE [inside] => 5(S)-HPETE [outside] + ADP [inside] + Orthophosphate [inside]
   Genes: TGME49_239020 or ABCB1

55. 1.0 H2O (in) + 1.0 ATP (in) + 1.0 5(S)-HPETE (out) => 1.0 ADP (in) + 1.0 Orthophosphate (in) + 1.0 5(S)-HPETE (in) (TO3000952__mem)
   H2O [inside] + 5(S)-HPETE [outside] + ATP [inside] => ADP [inside] + Orthophosphate [inside] + 5(S)-HPETE [inside]
   Genes: TGME49_239020 or ABCB1

56. 1.0 H2O (in) + 1.0 10-Deoxymethynolide (out) + 1.0 ATP (in) => 1.0 10-Deoxymethynolide (in) + 1.0 ADP (in) + 1.0 Orthophosphate (in) (TO3001516__mem)
   H2O [inside] + 10-Deoxymethynolide [outside] + ATP [inside] => ADP [inside] + Orthophosphate [inside] + 10-Deoxymethynolide [inside]
   Genes: TGME49_239020 or ABCB1

57. 1.0 H2O (in) + 1.0 10-Deoxymethynolide (in) + 1.0 ATP (in) => 1.0 10-Deoxymethynolide (out) + 1.0 ADP (in) + 1.0 Orthophosphate (in) (TI3000857__mem)
   H2O [inside] + ATP [inside] + 10-Deoxymethynolide [inside] => 10-Deoxymethynolide [outside] + ADP [inside] + Orthophosphate [inside]
   Genes: TGME49_239020 or ABCB1

58. 1.0 H2O (in) + 1.0 1-Organyl-2-lyso-sn-glycero-3-phosphocholine (out) + 1.0 ATP (in) => 1.0 ADP (in) + 1.0 Orthophosphate (in) + 1.0 1-Organyl-2-lyso-sn-glycero-3-phosphocholine (in) (TO3001136__mem)
   H2O [inside] + 1-Organyl-2-lyso-sn-glycero-3-phosphocholine [outside] + ATP [inside] => ADP [inside] + Orthophosphate [inside] + 1-Organyl-2-lyso-sn-glycero-3-phosphocholine [inside]
   Genes: TGME49_239020 or ABCB1

59. 1.0 H2O (in) + 1.0 ATP (in) + 1.0 1-Organyl-2-lyso-sn-glycero-3-phosphocholine (in) => 1.0 1-Organyl-2-lyso-sn-glycero-3-phosphocholine (out) + 1.0 ADP (in) + 1.0 Orthophosphate (in) (TI3000287__mem)
   H2O [inside] + ATP [inside] + 1-Organyl-2-lyso-sn-glycero-3-phosphocholine [inside] => 1-Organyl-2-lyso-sn-glycero-3-phosphocholine [outside] + ADP [inside] + Orthophosphate [inside]
   Genes: TGME49_239020 or ABCB1

60. 1.0 H2O (in) + 1.0 ATP (in) + 1.0 Homocarnosine (in) => 1.0 Homocarnosine (out) + 1.0 ADP (in) + 1.0 Orthophosphate (in) (TI3000239__mem)
   H2O [inside] + Homocarnosine [inside] + ATP [inside] => ADP [inside] + Homocarnosine [outside] + Orthophosphate [inside]
   Genes: TGME49_239020 or ABCB1

61. 1.0 H2O (in) + 1.0 Homocarnosine (out) + 1.0 ATP (in) => 1.0 ADP (in) + 1.0 Orthophosphate (in) + 1.0 Homocarnosine (in) (TO3001801__mem)
   H2O [inside] + ATP [inside] + Homocarnosine [outside] => Homocarnosine [inside] + ADP [inside] + Orthophosphate [inside]
   Genes: TGME49_239020 or ABCB1

62. 1.0 Homocarnosine (in) => 1.0 Homocarnosine (out) (TI0000657__mem)
   Homocarnosine [inside] => Homocarnosine [outside]
   Genes: TGME49_215940

63. 1.0 Homocarnosine (out) => 1.0 Homocarnosine (in) (TO0000657__mem)
   Homocarnosine [outside] => Homocarnosine [inside]
   Genes: TGME49_215940

64. 1.0 H2O (in) + 1.0 2-Acetyl-1-alkyl-sn-glycero-3-phosphocholine (out) + 1.0 ATP (in) => 1.0 2-Acetyl-1-alkyl-sn-glycero-3-phosphocholine (in) + 1.0 ADP (in) + 1.0 Orthophosphate (in) (TO3001137__mem)
   H2O [inside] + ATP [inside] + 2-Acetyl-1-alkyl-sn-glycero-3-phosphocholine [outside] => 2-Acetyl-1-alkyl-sn-glycero-3-phosphocholine [inside] + ADP [inside] + Orthophosphate [inside]
   Genes: TGME49_239020 or ABCB1

65. 1.0 H2O (in) + 1.0 2-Acetyl-1-alkyl-sn-glycero-3-phosphocholine (in) + 1.0 ATP (in) => 1.0 2-Acetyl-1-alkyl-sn-glycero-3-phosphocholine (out) + 1.0 ADP (in) + 1.0 Orthophosphate (in) (TI3000288__mem)
   H2O [inside] + 2-Acetyl-1-alkyl-sn-glycero-3-phosphocholine [inside] + ATP [inside] => ADP [inside] + 2-Acetyl-1-alkyl-sn-glycero-3-phosphocholine [outside] + Orthophosphate [inside]
   Genes: TGME49_239020 or ABCB1

66. 1.0 H2O (in) + 1.0 ATP (in) + 1.0 (9Z,15Z)-(13S)-12,13-Epoxyoctadeca-9,11,15-trienoic acid (out) => 1.0 (9Z,15Z)-(13S)-12,13-Epoxyoctadeca-9,11,15-trienoic acid (in) + 1.0 ADP (in) + 1.0 Orthophosphate (in) (TO3000837__mem)
   H2O [inside] + ATP [inside] + (9Z,15Z)-(13S)-12,13-Epoxyoctadeca-9,11,15-trienoic acid [outside] => ADP [inside] + Orthophosphate [inside] + (9Z,15Z)-(13S)-12,13-Epoxyoctadeca-9,11,15-trienoic acid [inside]
   Genes: TGME49_239020 or ABCB1

67. 1.0 H2O (in) + 1.0 (9Z,15Z)-(13S)-12,13-Epoxyoctadeca-9,11,15-trienoic acid (in) + 1.0 ATP (in) => 1.0 ADP (in) + 1.0 (9Z,15Z)-(13S)-12,13-Epoxyoctadeca-9,11,15-trienoic acid (out) + 1.0 Orthophosphate (in) (TI3000482__mem)
   H2O [inside] + ATP [inside] + (9Z,15Z)-(13S)-12,13-Epoxyoctadeca-9,11,15-trienoic acid [inside] => ADP [inside] + (9Z,15Z)-(13S)-12,13-Epoxyoctadeca-9,11,15-trienoic acid [outside] + Orthophosphate [inside]
   Genes: TGME49_239020 or ABCB1

68. 1.0 H2O (in) + 1.0 Penicillin (out) + 1.0 ATP (in) => 1.0 Penicillin (in) + 1.0 ADP (in) + 1.0 Orthophosphate (in) (TO3001631__mem)
   H2O [inside] + Penicillin [outside] + ATP [inside] => ADP [inside] + Orthophosphate [inside] + Penicillin [inside]
   Genes: TGME49_239020 or ABCB1

69. 1.0 H2O (in) + 1.0 Penicillin (in) + 1.0 ATP (in) => 1.0 Penicillin (out) + 1.0 ADP (in) + 1.0 Orthophosphate (in) (TI3000968__mem)
   H2O [inside] + ATP [inside] + Penicillin [inside] => Penicillin [outside] + ADP [inside] + Orthophosphate [inside]
   Genes: TGME49_239020 or ABCB1

70. 1.0 H2O (in) + 1.0 ATP (in) + 1.0 alpha-Hydroxy fatty acid (in) => 1.0 ADP (in) + 1.0 Orthophosphate (in) + 1.0 alpha-Hydroxy fatty acid (out) (TI3000667__mem)
   H2O [inside] + ATP [inside] + alpha-Hydroxy fatty acid [inside] => ADP [inside] + Orthophosphate [inside] + alpha-Hydroxy fatty acid [outside]
   Genes: TGME49_239020 or ABCB1

71. 1.0 H2O (in) + 1.0 ATP (in) + 1.0 alpha-Hydroxy fatty acid (out) => 1.0 ADP (in) + 1.0 Orthophosphate (in) + 1.0 alpha-Hydroxy fatty acid (in) (TO3001026__mem)
   H2O [inside] + ATP [inside] + alpha-Hydroxy fatty acid [outside] => ADP [inside] + Orthophosphate [inside] + alpha-Hydroxy fatty acid [inside]
   Genes: TGME49_239020 or ABCB1

72. 1.0 H2O (in) + 1.0 ATP (in) + 1.0 Octanoic acid (in) => 1.0 ADP (in) + 1.0 Orthophosphate (in) + 1.0 Octanoic acid (out) (TI3000506__mem)
   H2O [inside] + ATP [inside] + Octanoic acid [inside] => ADP [inside] + Octanoic acid [outside] + Orthophosphate [inside]
   Genes: TGME49_239020 or ABCB1

73. 1.0 H2O (in) + 1.0 ATP (in) + 1.0 Octanoic acid (out) => 1.0 ADP (in) + 1.0 Orthophosphate (in) + 1.0 Octanoic acid (in) (TO3000860__mem)
   H2O [inside] + ATP [inside] + Octanoic acid [outside] => ADP [inside] + Octanoic acid [inside] + Orthophosphate [inside]
   Genes: TGME49_239020 or ABCB1

74. 1.0 Fe2+ (out) => 1.0 Fe2+ (in) (TO0000021__mem)
   Fe2+ [outside] => Fe2+ [inside]
   Genes: TGME49_203030

75. 1.0 Fe2+ (in) <=> 1.0 Fe2+ (out) (TR0000021__mem)
   Fe2+ [inside] <=> Fe2+ [outside]
   Genes: TGME49_251780 or HSP70 or TGME49_311720

76. 1.0 Carnosine (out) => 1.0 Carnosine (in) (TO0000310__mem)
   Carnosine [outside] => Carnosine [inside]
   Genes: TGME49_215940

77. 1.0 Carnosine (in) => 1.0 Carnosine (out) (TI0000310__mem)
   Carnosine [inside] => Carnosine [outside]
   Genes: TGME49_215940

78. 1.0 H2O (in) + 1.0 Carnosine (out) + 1.0 ATP (in) => 1.0 Carnosine (in) + 1.0 ADP (in) + 1.0 Orthophosphate (in) (TO3001771__mem)
   H2O [inside] + ATP [inside] + Carnosine [outside] => Carnosine [inside] + ADP [inside] + Orthophosphate [inside]
   Genes: TGME49_239020 or ABCB1

79. 1.0 H2O (in) + 1.0 Carnosine (in) + 1.0 ATP (in) => 1.0 Carnosine (out) + 1.0 ADP (in) + 1.0 Orthophosphate (in) (TI3000208__mem)
   H2O [inside] + Carnosine [inside] + ATP [inside] => ADP [inside] + Orthophosphate [inside] + Carnosine [outside]
   Genes: TGME49_239020 or ABCB1

80. 1.0 H2O (in) + 1.0 ATP (in) + 1.0 Hexadecanoic acid (in) => 1.0 Hexadecanoic acid (out) + 1.0 ADP (in) + 1.0 Orthophosphate (in) (TI3000590__mem)
   H2O [inside] + ATP [inside] + Hexadecanoic acid [inside] => ADP [inside] + Orthophosphate [inside] + Hexadecanoic acid [outside]
   Genes: TGME49_239020 or ABCB1

81. 1.0 H2O (in) + 1.0 Hexadecanoic acid (out) + 1.0 ATP (in) => 1.0 Hexadecanoic acid (in) + 1.0 ADP (in) + 1.0 Orthophosphate (in) (TO3000946__mem)
   H2O [inside] + ATP [inside] + Hexadecanoic acid [outside] => ADP [inside] + Orthophosphate [inside] + Hexadecanoic acid [inside]
   Genes: TGME49_239020 or ABCB1

82. 1.0 Fumarate (out) + 1.0 Succinate (in) => 1.0 Fumarate (in) + 1.0 Succinate (out) (TI2903796__mem)
   Succinate [inside] + Fumarate [outside] => Succinate [outside] + Fumarate [inside]
   Genes: TGME49_249702

83. 1.0 Citrate (in) + 1.0 Succinate (out) => 1.0 Succinate (in) + 1.0 Citrate (out) (TO2903038__mem)
   Succinate [outside] + Citrate [inside] => Succinate [inside] + Citrate [outside]
   Genes: TGME49_249702

84. 1.0 Farnesoic acid (in) + 1.0 H2O (in) + 1.0 ATP (in) => 1.0 Farnesoic acid (out) + 1.0 ADP (in) + 1.0 Orthophosphate (in) (TI3000562__mem)
   H2O [inside] + ATP [inside] + Farnesoic acid [inside] => ADP [inside] + Orthophosphate [inside] + Farnesoic acid [outside]
   Genes: TGME49_239020 or ABCB1

85. 1.0 H2O (in) + 1.0 Farnesoic acid (out) + 1.0 ATP (in) => 1.0 Farnesoic acid (in) + 1.0 ADP (in) + 1.0 Orthophosphate (in) (TO3000918__mem)
   H2O [inside] + ATP [inside] + Farnesoic acid [outside] => ADP [inside] + Farnesoic acid [inside] + Orthophosphate [inside]
   Genes: TGME49_239020 or ABCB1

86. 1.0 H2O (in) + 1.0 beta-Alanyl-N(pi)-methyl-L-histidine (in) + 1.0 ATP (in) => 1.0 ADP (in) + 1.0 Orthophosphate (in) + 1.0 beta-Alanyl-N(pi)-methyl-L-histidine (out) (TI3000175__mem)
   H2O [inside] + ATP [inside] + beta-Alanyl-N(pi)-methyl-L-histidine [inside] => beta-Alanyl-N(pi)-methyl-L-histidine [outside] + ADP [inside] + Orthophosphate [inside]
   Genes: TGME49_239020 or ABCB1

87. 1.0 beta-Alanyl-N(pi)-methyl-L-histidine (out) => 1.0 beta-Alanyl-N(pi)-methyl-L-histidine (in) (TO0000926__mem)
   beta-Alanyl-N(pi)-methyl-L-histidine [outside] => beta-Alanyl-N(pi)-methyl-L-histidine [inside]
   Genes: TGME49_215940

88. 1.0 beta-Alanyl-N(pi)-methyl-L-histidine (in) => 1.0 beta-Alanyl-N(pi)-methyl-L-histidine (out) (TI0000926__mem)
   beta-Alanyl-N(pi)-methyl-L-histidine [inside] => beta-Alanyl-N(pi)-methyl-L-histidine [outside]
   Genes: TGME49_215940

89. 1.0 H2O (in) + 1.0 ATP (in) + 1.0 beta-Alanyl-N(pi)-methyl-L-histidine (out) => 1.0 beta-Alanyl-N(pi)-methyl-L-histidine (in) + 1.0 ADP (in) + 1.0 Orthophosphate (in) (TO3001740__mem)
   H2O [inside] + beta-Alanyl-N(pi)-methyl-L-histidine [outside] + ATP [inside] => ADP [inside] + Orthophosphate [inside] + beta-Alanyl-N(pi)-methyl-L-histidine [inside]
   Genes: TGME49_239020 or ABCB1

90. 1.0 H2O (in) + 1.0 Steryl ester (in) + 1.0 ATP (in) => 1.0 Steryl ester (out) + 1.0 ADP (in) + 1.0 Orthophosphate (in) (TI3001056__mem)
   H2O [inside] + ATP [inside] + Steryl ester [inside] => ADP [inside] + Steryl ester [outside] + Orthophosphate [inside]
   Genes: TGME49_239020 or ABCB1

91. 1.0 H2O (in) + 1.0 ATP (in) + 1.0 Steryl ester (out) => 1.0 Steryl ester (in) + 1.0 ADP (in) + 1.0 Orthophosphate (in) (TO3000387__mem)
   H2O [inside] + ATP [inside] + Steryl ester [outside] => ADP [inside] + Steryl ester [inside] + Orthophosphate [inside]
   Genes: TGME49_239020 or ABCB1

92. 1.0 H2O (in) + 1.0 ATP (in) + 1.0 (9Z,12Z,15Z)-Octadecatrienoic acid (in) => 1.0 ADP (in) + 1.0 (9Z,12Z,15Z)-Octadecatrienoic acid (out) + 1.0 Orthophosphate (in) (TI3000642__mem)
   H2O [inside] + (9Z,12Z,15Z)-Octadecatrienoic acid [inside] + ATP [inside] => ADP [inside] + (9Z,12Z,15Z)-Octadecatrienoic acid [outside] + Orthophosphate [inside]
   Genes: TGME49_239020 or ABCB1

93. 1.0 H2O (in) + 1.0 ATP (in) + 1.0 (9Z,12Z,15Z)-Octadecatrienoic acid (out) => 1.0 (9Z,12Z,15Z)-Octadecatrienoic acid (in) + 1.0 ADP (in) + 1.0 Orthophosphate (in) (TO3001001__mem)
   H2O [inside] + ATP [inside] + (9Z,12Z,15Z)-Octadecatrienoic acid [outside] => (9Z,12Z,15Z)-Octadecatrienoic acid [inside] + ADP [inside] + Orthophosphate [inside]
   Genes: TGME49_239020 or ABCB1

94. 1.0 H2O (in) + 1.0 ATP (in) + 1.0 Indole-3-acetate (out) => 1.0 ADP (in) + 1.0 Indole-3-acetate (in) + 1.0 Orthophosphate (in) (TO3001987__mem)
   H2O [inside] + ATP [inside] + Indole-3-acetate [outside] => ADP [inside] + Orthophosphate [inside] + Indole-3-acetate [inside]
   Genes: TGME49_239020 or ABCB1

95. 1.0 H2O (in) + 1.0 ATP (in) + 1.0 Indole-3-acetate (in) => 1.0 ADP (in) + 1.0 Orthophosphate (in) + 1.0 Indole-3-acetate (out) (TI3001509__mem)
   H2O [inside] + ATP [inside] + Indole-3-acetate [inside] => ADP [inside] + Orthophosphate [inside] + Indole-3-acetate [outside]
   Genes: TGME49_239020 or ABCB1

96. 1.0 H2O (in) + 1.0 gamma-L-Glutamyl-L-cysteine (in) + 1.0 ATP (in) => 1.0 gamma-L-Glutamyl-L-cysteine (out) + 1.0 ADP (in) + 1.0 Orthophosphate (in) (TI3000207__mem)
   H2O [inside] + gamma-L-Glutamyl-L-cysteine [inside] + ATP [inside] => gamma-L-Glutamyl-L-cysteine [outside] + ADP [inside] + Orthophosphate [inside]
   Genes: TGME49_239020 or ABCB1

97. 1.0 gamma-L-Glutamyl-L-cysteine (out) => 1.0 gamma-L-Glutamyl-L-cysteine (in) (TO0000506__mem)
   gamma-L-Glutamyl-L-cysteine [outside] => gamma-L-Glutamyl-L-cysteine [inside]
   Genes: TGME49_215940

98. 1.0 gamma-L-Glutamyl-L-cysteine (in) => 1.0 gamma-L-Glutamyl-L-cysteine (out) (TI0000506__mem)
   gamma-L-Glutamyl-L-cysteine [inside] => gamma-L-Glutamyl-L-cysteine [outside]
   Genes: TGME49_215940

99. 1.0 H2O (in) + 1.0 gamma-L-Glutamyl-L-cysteine (out) + 1.0 ATP (in) => 1.0 gamma-L-Glutamyl-L-cysteine (in) + 1.0 ADP (in) + 1.0 Orthophosphate (in) (TO3001770__mem)
   H2O [inside] + gamma-L-Glutamyl-L-cysteine [outside] + ATP [inside] => ADP [inside] + gamma-L-Glutamyl-L-cysteine [inside] + Orthophosphate [inside]
   Genes: TGME49_239020 or ABCB1

100. 1.0 Acetyl-CoA (in) => 1.0 Acetyl-CoA (out) (TI0000022__mem)
   Acetyl-CoA [inside] => Acetyl-CoA [outside]
   Genes: TGME49_215940

101. 1.0 Acetyl-CoA (out) => 1.0 Acetyl-CoA (in) (TO0000022__mem)
   Acetyl-CoA [outside] => Acetyl-CoA [inside]
   Genes: TGME49_215940

102. 1.0 H2O (in) + 1.0 Sterol (out) + 1.0 ATP (in) => 1.0 ADP (in) + 1.0 Orthophosphate (in) + 1.0 Sterol (in) (TO3000570__mem)
   H2O [inside] + ATP [inside] + Sterol [outside] => ADP [inside] + Orthophosphate [inside] + Sterol [inside]
   Genes: TGME49_239020 or ABCB1

103. 1.0 H2O (in) + 1.0 ATP (in) + 1.0 Sterol (in) => 1.0 Sterol (out) + 1.0 ADP (in) + 1.0 Orthophosphate (in) (TI3001238__mem)
   H2O [inside] + ATP [inside] + Sterol [inside] => ADP [inside] + Orthophosphate [inside] + Sterol [outside]
   Genes: TGME49_239020 or ABCB1

104. 1.0 H2O (in) + 1.0 ATP (in) + 1.0 1-Radyl-2-acyl-sn-glycero-3-phosphocholine (in) => 1.0 ADP (in) + 1.0 Orthophosphate (in) + 1.0 1-Radyl-2-acyl-sn-glycero-3-phosphocholine (out) (TI3000275__mem)
   H2O [inside] + ATP [inside] + 1-Radyl-2-acyl-sn-glycero-3-phosphocholine [inside] => ADP [inside] + 1-Radyl-2-acyl-sn-glycero-3-phosphocholine [outside] + Orthophosphate [inside]
   Genes: TGME49_239020 or ABCB1

105. 1.0 H2O (in) + 1.0 ATP (in) + 1.0 1-Radyl-2-acyl-sn-glycero-3-phosphocholine (out) => 1.0 ADP (in) + 1.0 Orthophosphate (in) + 1.0 1-Radyl-2-acyl-sn-glycero-3-phosphocholine (in) (TO3001124__mem)
   H2O [inside] + ATP [inside] + 1-Radyl-2-acyl-sn-glycero-3-phosphocholine [outside] => ADP [inside] + 1-Radyl-2-acyl-sn-glycero-3-phosphocholine [inside] + Orthophosphate [inside]
   Genes: TGME49_239020 or ABCB1

106. 1.0 H2O (in) + 1.0 ATP (in) + 1.0 Phytanate (out) => 1.0 Phytanate (in) + 1.0 ADP (in) + 1.0 Orthophosphate (in) (TO3001009__mem)
   H2O [inside] + ATP [inside] + Phytanate [outside] => Phytanate [inside] + ADP [inside] + Orthophosphate [inside]
   Genes: TGME49_239020 or ABCB1

107. 1.0 H2O (in) + 1.0 Phytanate (in) + 1.0 ATP (in) => 1.0 ADP (in) + 1.0 Orthophosphate (in) + 1.0 Phytanate (out) (TI3000650__mem)
   H2O [inside] + Phytanate [inside] + ATP [inside] => ADP [inside] + Phytanate [outside] + Orthophosphate [inside]
   Genes: TGME49_239020 or ABCB1

108. 1.0 H2O (in) + 1.0 ATP (in) + 1.0 Phosphatidylethanolamine (out) => 1.0 ADP (in) + 1.0 Orthophosphate (in) + 1.0 Phosphatidylethanolamine (in) (TO3001131__mem)
   H2O [inside] + Phosphatidylethanolamine [outside] + ATP [inside] => Phosphatidylethanolamine [inside] + ADP [inside] + Orthophosphate [inside]
   Genes: TGME49_239020 or ABCB1

109. 1.0 H2O (in) + 1.0 ATP (in) + 1.0 Phosphatidylethanolamine (in) => 1.0 ADP (in) + 1.0 Orthophosphate (in) + 1.0 Phosphatidylethanolamine (out) (TI3000282__mem)
   H2O [inside] + Phosphatidylethanolamine [inside] + ATP [inside] => Phosphatidylethanolamine [outside] + ADP [inside] + Orthophosphate [inside]
   Genes: TGME49_239020 or ABCB1

110. 1.0 H2O (in) + 1.0 Phosphatidylcholine (out) + 1.0 ATP (in) => 1.0 Phosphatidylcholine (in) + 1.0 ADP (in) + 1.0 Orthophosphate (in) (TO3001127__mem)
   H2O [inside] + ATP [inside] + Phosphatidylcholine [outside] => ADP [inside] + Orthophosphate [inside] + Phosphatidylcholine [inside]
   Genes: TGME49_239020 or ABCB1

111. 1.0 Phosphatidylcholine (in) + 1.0 H2O (in) + 1.0 ATP (in) => 1.0 Phosphatidylcholine (out) + 1.0 ADP (in) + 1.0 Orthophosphate (in) (TI3000278__mem)
   H2O [inside] + ATP [inside] + Phosphatidylcholine [inside] => ADP [inside] + Orthophosphate [inside] + Phosphatidylcholine [outside]
   Genes: TGME49_239020 or ABCB1

112. 1.0 H2O (in) + 1.0 ATP (in) + 1.0 Dehydroepiandrosterone (out) => 1.0 ADP (in) + 1.0 Orthophosphate (in) + 1.0 Dehydroepiandrosterone (in) (TO3000622__mem)
   H2O [inside] + ATP [inside] + Dehydroepiandrosterone [outside] => ADP [inside] + Orthophosphate [inside] + Dehydroepiandrosterone [inside]
   Genes: TGME49_239020 or ABCB1

113. 1.0 H2O (in) + 1.0 ATP (in) + 1.0 Dehydroepiandrosterone (in) => 1.0 ADP (in) + 1.0 Orthophosphate (in) + 1.0 Dehydroepiandrosterone (out) (TI3001289__mem)
   H2O [inside] + ATP [inside] + Dehydroepiandrosterone [inside] => ADP [inside] + Dehydroepiandrosterone [outside] + Orthophosphate [inside]
   Genes: TGME49_239020 or ABCB1

114. 1.0 H2O (in) + 1.0 ATP (in) + 1.0 Acetyl adenylate (out) => 1.0 Acetyl adenylate (in) + 1.0 ADP (in) + 1.0 Orthophosphate (in) (TO3000891__mem)
   H2O [inside] + Acetyl adenylate [outside] + ATP [inside] => ADP [inside] + Acetyl adenylate [inside] + Orthophosphate [inside]
   Genes: TGME49_239020 or ABCB1

115. 1.0 H2O (in) + 1.0 ATP (in) + 1.0 Acetyl adenylate (in) => 1.0 ADP (in) + 1.0 Orthophosphate (in) + 1.0 Acetyl adenylate (out) (TI3000535__mem)
   H2O [inside] + ATP [inside] + Acetyl adenylate [inside] => ADP [inside] + Acetyl adenylate [outside] + Orthophosphate [inside]
   Genes: TGME49_239020 or ABCB1

116. 2.0 Hydrochloric acid (in) + 1.0 H+ (out) <=> 1.0 H+ (in) + 2.0 Hydrochloric acid (out) (TZ2900007__mem)
   H+ [outside] + 2 Hydrochloric acid [inside] <=> H+ [inside] + 2 Hydrochloric acid [outside]
   Genes: TGME49_265500 or TGME49_290330

117. 1.0 Hydrochloric acid (out) => 1.0 Hydrochloric acid (in) (TO0000099__mem)
   Hydrochloric acid [outside] => Hydrochloric acid [inside]
   Genes: TGME49_254120

118. 1.0 Hydrochloric acid (in) <=> 1.0 Hydrochloric acid (out) (TR0000099__mem)
   Hydrochloric acid [inside] <=> Hydrochloric acid [outside]
   Genes: TGME49_251780 or HSP70 or TGME49_311720

119. 1.0 Linoleate (out) + 1.0 H2O (in) + 1.0 ATP (in) => 1.0 Linoleate (in) + 1.0 ADP (in) + 1.0 Orthophosphate (in) (TO3000955__mem)
   H2O [inside] + ATP [inside] + Linoleate [outside] => ADP [inside] + Orthophosphate [inside] + Linoleate [inside]
   Genes: TGME49_239020 or ABCB1

120. 1.0 H2O (in) + 1.0 Linoleate (in) + 1.0 ATP (in) => 1.0 Linoleate (out) + 1.0 ADP (in) + 1.0 Orthophosphate (in) (TI3000599__mem)
   H2O [inside] + ATP [inside] + Linoleate [inside] => ADP [inside] + Linoleate [outside] + Orthophosphate [inside]
   Genes: TGME49_239020 or ABCB1

121. 1.0 H2O (in) + 1.0 ATP (in) + 1.0 Phosphatidate (in) => 1.0 ADP (in) + 1.0 Orthophosphate (in) + 1.0 Phosphatidate (out) (TI3000277__mem)
   H2O [inside] + Phosphatidate [inside] + ATP [inside] => Phosphatidate [outside] + ADP [inside] + Orthophosphate [inside]
   Genes: TGME49_239020 or ABCB1

122. 1.0 H2O (in) + 1.0 ATP (in) + 1.0 Phosphatidate (out) => 1.0 ADP (in) + 1.0 Phosphatidate (in) + 1.0 Orthophosphate (in) (TO3001126__mem)
   H2O [inside] + Phosphatidate [outside] + ATP [inside] => ADP [inside] + Phosphatidate [inside] + Orthophosphate [inside]
   Genes: TGME49_239020 or ABCB1

123. 1.0 H2O (in) + 1.0 Propionyladenylate (out) + 1.0 ATP (in) => 1.0 Propionyladenylate (in) + 1.0 ADP (in) + 1.0 Orthophosphate (in) (TO3000874__mem)
   H2O [inside] + ATP [inside] + Propionyladenylate [outside] => ADP [inside] + Propionyladenylate [inside] + Orthophosphate [inside]
   Genes: TGME49_239020 or ABCB1

124. 1.0 H2O (in) + 1.0 Propionyladenylate (in) + 1.0 ATP (in) => 1.0 Propionyladenylate (out) + 1.0 ADP (in) + 1.0 Orthophosphate (in) (TI3000518__mem)
   H2O [inside] + Propionyladenylate [inside] + ATP [inside] => ADP [inside] + Orthophosphate [inside] + Propionyladenylate [outside]
   Genes: TGME49_239020 or ABCB1

125. 1.0 Cys-Gly (out) => 1.0 Cys-Gly (in) (TO0001017__mem)
   Cys-Gly [outside] => Cys-Gly [inside]
   Genes: TGME49_215940

126. 1.0 H2O (in) + 1.0 Cys-Gly (in) + 1.0 ATP (in) => 1.0 Cys-Gly (out) + 1.0 ADP (in) + 1.0 Orthophosphate (in) (TI3000243__mem)
   H2O [inside] + ATP [inside] + Cys-Gly [inside] => ADP [inside] + Orthophosphate [inside] + Cys-Gly [outside]
   Genes: TGME49_239020 or ABCB1

127. 1.0 H2O (in) + 1.0 Cys-Gly (out) + 1.0 ATP (in) => 1.0 Cys-Gly (in) + 1.0 ADP (in) + 1.0 Orthophosphate (in) (TO3001805__mem)
   H2O [inside] + ATP [inside] + Cys-Gly [outside] => ADP [inside] + Cys-Gly [inside] + Orthophosphate [inside]
   Genes: TGME49_239020 or ABCB1

128. 1.0 Cys-Gly (in) => 1.0 Cys-Gly (out) (TI0001017__mem)
   Cys-Gly [inside] => Cys-Gly [outside]
   Genes: TGME49_215940

129. 1.0 H2O (in) + 1.0 15(S)-HPETE (in) + 1.0 ATP (in) => 1.0 15(S)-HPETE (out) + 1.0 ADP (in) + 1.0 Orthophosphate (in) (TI3000479__mem)
   H2O [inside] + ATP [inside] + 15(S)-HPETE [inside] => ADP [inside] + 15(S)-HPETE [outside] + Orthophosphate [inside]
   Genes: TGME49_239020 or ABCB1

130. 1.0 H2O (in) + 1.0 ATP (in) + 1.0 15(S)-HPETE (out) => 1.0 15(S)-HPETE (in) + 1.0 ADP (in) + 1.0 Orthophosphate (in) (TO3000834__mem)
   H2O [inside] + ATP [inside] + 15(S)-HPETE [outside] => ADP [inside] + Orthophosphate [inside] + 15(S)-HPETE [inside]
   Genes: TGME49_239020 or ABCB1

131. 1.0 H2O (in) + 1.0 Phosphatidylserine (in) + 1.0 ATP (in) => 1.0 Phosphatidylserine (out) + 1.0 ADP (in) + 1.0 Orthophosphate (in) (TI3000293__mem)
   H2O [inside] + ATP [inside] + Phosphatidylserine [inside] => ADP [inside] + Phosphatidylserine [outside] + Orthophosphate [inside]
   Genes: TGME49_239020 or ABCB1

132. 1.0 H2O (in) + 1.0 Phosphatidylserine (out) + 1.0 ATP (in) => 1.0 Phosphatidylserine (in) + 1.0 ADP (in) + 1.0 Orthophosphate (in) (TO3001142__mem)
   H2O [inside] + Phosphatidylserine [outside] + ATP [inside] => ADP [inside] + Phosphatidylserine [inside] + Orthophosphate [inside]
   Genes: TGME49_239020 or ABCB1

133. 1.0 H2O (in) + 1.0 1-Alkyl-2-acylglycerophosphoethanolamine (out) + 1.0 ATP (in) => 1.0 1-Alkyl-2-acylglycerophosphoethanolamine (in) + 1.0 ADP (in) + 1.0 Orthophosphate (in) (TO3001143__mem)
   H2O [inside] + ATP [inside] + 1-Alkyl-2-acylglycerophosphoethanolamine [outside] => ADP [inside] + Orthophosphate [inside] + 1-Alkyl-2-acylglycerophosphoethanolamine [inside]
   Genes: TGME49_239020 or ABCB1

134. 1.0 H2O (in) + 1.0 1-Alkyl-2-acylglycerophosphoethanolamine (in) + 1.0 ATP (in) => 1.0 1-Alkyl-2-acylglycerophosphoethanolamine (out) + 1.0 ADP (in) + 1.0 Orthophosphate (in) (TI3000294__mem)
   H2O [inside] + ATP [inside] + 1-Alkyl-2-acylglycerophosphoethanolamine [inside] => ADP [inside] + 1-Alkyl-2-acylglycerophosphoethanolamine [outside] + Orthophosphate [inside]
   Genes: TGME49_239020 or ABCB1

135. 1.0 H2O (in) + 1.0 Arachidonate (out) + 1.0 ATP (in) => 1.0 Arachidonate (in) + 1.0 ADP (in) + 1.0 Orthophosphate (in) (TO3000847__mem)
   H2O [inside] + ATP [inside] + Arachidonate [outside] => ADP [inside] + Arachidonate [inside] + Orthophosphate [inside]
   Genes: TGME49_239020 or ABCB1

136. 1.0 H2O (in) + 1.0 Arachidonate (in) + 1.0 ATP (in) => 1.0 Arachidonate (out) + 1.0 ADP (in) + 1.0 Orthophosphate (in) (TI3000493__mem)
   H2O [inside] + ATP [inside] + Arachidonate [inside] => ADP [inside] + Arachidonate [outside] + Orthophosphate [inside]
   Genes: TGME49_239020 or ABCB1

137. 1.0 H2O (in) + 1.0 Histamine (in) + 1.0 ATP (in) => 1.0 Histamine (out) + 1.0 ADP (in) + 1.0 Orthophosphate (in) (TI3001655__mem)
   H2O [inside] + ATP [inside] + Histamine [inside] => ADP [inside] + Histamine [outside] + Orthophosphate [inside]
   Genes: TGME49_239020 or ABCB1

138. 1.0 H2O (in) + 1.0 Histamine (out) + 1.0 ATP (in) => 1.0 Histamine (in) + 1.0 ADP (in) + 1.0 Orthophosphate (in) (TO3002023__mem)
   H2O [inside] + ATP [inside] + Histamine [outside] => ADP [inside] + Histamine [inside] + Orthophosphate [inside]
   Genes: TGME49_239020 or ABCB1

Genes: TGME49_225140, TGME49_236020, TGME49_260220, GT1, TGME49_251780, HSP70, TGME49_311720, TGME49_224190, TGME49_239020, ABCB1, TGME49_244440, TGME49_233130, TGME49_204370, TGME49_227580, TGME49_203030, TGME49_215940, TGME49_249702, TGME49_284598, TGME49_284602, TGME49_249900, TGME49_265500, TGME49_290330, TGME49_254120, TGME49_318650